L-carnitine degradation I in an organism or community that the file does not name
Subsystem of ec042 (PaulineGHG/aucomana), a genome-scale metabolic model of an organism or community that the file does not name. It holds 4 reactions and 4 genes.

- CoA + L-carnitine + ATP -> (R)-carnitinyl-CoA + AMP + diphosphate in the cytosol. probable crotonobetaine/carnitine-CoA ligase, encoded by EC042_0039.
- (R)-carnitinyl-CoA <-> H2O + crotonobetainyl-CoA in the cytosol. carnitinyl-CoA dehydratase, encoded by EC042_0038.
- crotonobetainyl-CoA + a reduced electron-transfer flavoprotein -> γ-butyrobetainyl-CoA + an oxidized electron-transfer flavoprotein + H+ in the cytosol. crotonobetainyl-CoA dehydrogenase, encoded by EC042_0041.
- γ-butyrobetainyl-CoA + L-carnitine -> γ-butyrobetaine + (R)-carnitinyl-CoA in the cytosol. crotonobetainyl-CoA:carnitine CoA-transferase, encoded by EC042_0040.

Genes: EC042_0038, EC042_0041, EC042_0039, EC042_0040